A KEGG organism pathway
Organism: Cutibacterium acnes subsp. defendens ATCC 11828 (Prokaryotes > Bacteria > Actinomycetota > Cutibacterium)
Genes are placed on KEGG's reference pathway by orthology. The organism may not use every step.
Only part of this genome's gene assignments is listed here.

Reactions
L-Asparagine => L-Aspartate. L-Asparagine + H2O <=> L-Aspartate + Ammonia (R00485, EC 3.5.1.1). Catalysed by L-asparaginase: TIIST44_06550; L-asparaginase / beta-aspartyl-peptidase: TIIST44_03280.
Dhurrin => (S)-4-Hydroxymandelonitrile. Dhurrin + H2O <=> (S)-4-Hydroxymandelonitrile + beta-D-Glucose (R10035, EC 3.2.1.21). Catalysed by beta-glucosidase: TIIST44_09675.
Glycine <=> L-Serine. 5,10-Methylenetetrahydrofolate + Glycine + H2O <=> Tetrahydrofolate + L-Serine (R00945, EC 2.1.2.1). Catalysed by glycine hydroxymethyltransferase: TIIST44_06560.
Prunasin => Mandelonitrile. Prunasin + H2O <=> Mandelonitrile + D-Glucose (R02558, EC 3.2.1.21). Catalysed by beta-glucosidase: TIIST44_09675.
Amygdalin => Prunasin. Prunasin + D-Glucose <=> Amygdalin + H2O (R02985, EC 3.2.1.21). Catalysed by beta-glucosidase: TIIST44_09675.
Lotaustralin => (2R)-2-Hydroxy-2-methylbutanenitrile. Lotaustralin + H2O <=> (2R)-2-Hydroxy-2-methylbutanenitrile + beta-D-Glucose (R10039, EC 3.2.1.21). Catalysed by beta-glucosidase: TIIST44_09675.
Linamarin => Acetone cyanohydrin. Linamarin + H2O <=> Acetone cyanohydrin + beta-D-Glucose (R10040, EC 3.2.1.21). Catalysed by beta-glucosidase: TIIST44_09675.

Name of this pathway: Cyanoamino acid metabolism - Cutibacterium acnes subsp. defendens ATCC 11828
KEGG pathway pad00460
Class: Metabolism > Metabolism of other amino acids
